Sulfur metabolism - Psychrobacter sp. PRwf-1
KEGG pathway prw00920
Organism: Psychrobacter sp. PRwf-1 (Prokaryotes > Bacteria > other Gammaproteobacteria > Psychrobacter)
Projected from a reference pathway through KEGG orthologs, so not all of it need apply to this organism.
Class: Metabolism > Energy metabolism

[Dimethylsulfoniopropionate (DMSP) degradation, demethylation pathway, DMSP => methanethiol (module M00990, partly present)]
1. S,S-Dimethyl-beta-propiothetin => 3-(Methylthio)propanoate. Reaction R10333. No gene is listed for this step.
2. 3-(Methylthio)propanoate => 3-(Methylthio)propanoyl-CoA. ATP + 3-(Methylthio)propanoate + CoA <=> AMP + Diphosphate + 3-(Methylthio)propanoyl-CoA (R10820, EC 6.2.1.44). Catalysed by 3-(methylthio)propionyl---CoA ligase: PsycPRwf_2111.
3. 3-(Methylthio)propanoyl-CoA => 3-(Methylthio)acryloyl-CoA. 3-(Methylthio)propanoyl-CoA + Acceptor <=> 3-(Methylthio)acryloyl-CoA + Reduced acceptor (R11130, EC 1.3.99.41). Catalysed by 3-(methylsulfanyl)propanoyl-CoA dehydrogenase: PsycPRwf_0116, PsycPRwf_0911, PsycPRwf_0912.
4. 3-(Methylthio)acryloyl-CoA => Methanethiol + Acetaldehyde. Reaction R10936. No gene is listed for this step.

[Further reactions]
  Sulfate <=> Adenylyl sulfate. ATP + Sulfate <=> Diphosphate + Adenylyl sulfate (R00529, EC 2.7.7.4). Catalysed by sulfate adenylyltransferase: PsycPRwf_1111.
  3'-Phosphoadenylyl sulfate => Sulfite. Thioredoxin + 3'-Phosphoadenylyl sulfate <=> Thioredoxin disulfide + Sulfite + Adenosine 3',5'-bisphosphate (R02021, EC 1.8.4.8). Catalysed by phosphoadenosine phosphosulfate reductase: PsycPRwf_1108.
  Sulfite <=> Hydrogen sulfide. Hydrogen sulfide + 3 NADP+ + 3 H2O <=> Sulfite + 3 NADPH + 3 H+ (R00858, EC 1.8.1.2). Catalysed by sulfite reductase (NADPH) hemoprotein beta-component: PsycPRwf_1110.
  L-Serine => O-Acetyl-L-serine. L-Serine + Acetyl-CoA <=> O-Acetyl-L-serine + CoA (R00586, EC 2.3.1.30). Catalysed by serine O-acetyltransferase: PsycPRwf_1244.
  O-Succinyl-L-homoserine + Hydrogen sulfide => Succinate + L-Homocysteine. O-Succinyl-L-homoserine + Hydrogen sulfide <=> L-Homocysteine + Succinate (R01288, EC 2.5.1.-). Catalysed by O-succinylhomoserine sulfhydrylase: PsycPRwf_1730.
  L-Homoserine => O-Succinyl-L-homoserine. Succinyl-CoA + L-Homoserine <=> CoA + O-Succinyl-L-homoserine (R01777, EC 2.3.1.46). Catalysed by homoserine O-acetyltransferase/O-succinyltransferase: PsycPRwf_2058.

[Other genes on the map]
  PsycPRwf_1132: sulfate ABC transporter, periplasmic sulfate-binding protein [K02048]
  PsycPRwf_1133: sulfate ABC transporter, periplasmic sulfate-binding protein [K02048]
  PsycPRwf_1134: sulfate ABC transporter, inner membrane subunit CysT [K02046]
  PsycPRwf_1135: sulfate ABC transporter, inner membrane subunit CysW [K02047]
  PsycPRwf_1136: sulfate ABC transporter, ATPase subunit [K02045; EC 7.3.2.3]
